beta-Alanine metabolism in Homo sapiens
Subsystem of mcadre_results (LewisLabUCSD/iCHO3K), a genome-scale metabolic model of Homo sapiens. It holds 6 reactions and 10 genes.

reaction | equation | compartment | EC | gene rule | PMID
APAT2rm: 3-Aminopropanoate:2-oxoglutarate aminotransferase (m) | 2-Oxoglutarate + beta-Alanine <=> L-Glutamate + Malonate semialdehyde | mitochondrion | 2.6.1.19, 2.6.1.55 | (ABAT) or (ABAT) | -
ASP1DC: aspartate 1-decarboxylase | L-Aspartate + H+ => beta-Alanine + CO2 | cytosol | 4.1.1.11, 4.1.1.15 | (GAD1) or (GAD1) | -
SPMDOX: Spermidine:(acceptor) oxidoreductase | H2O + O2 + Spermidine => 1,3-Diaminopropane + 4-Aminobutanal + Hydrogen peroxide | cytosol | - | - | -
13DAMPPOX: 1,3-Diaminopropane:oxygen oxidoreductase (deaminating) | 1,3-Diaminopropane + H2O + O2 => beta-Aminopropion aldehyde + Hydrogen peroxide + Ammonium | cytosol | - | (AOC3) or (AOC1) or (AOC2) or (AOC2) | -
BAMPPALDOX: beta-Aminopropion aldehyde:NAD+ oxidoreductase | beta-Aminopropion aldehyde + H2O + Nicotinamide adenine dinucleotide => beta-Alanine + 2 H+ + Nicotinamide adenine dinucleotide - reduced | cytosol | - | (ALDH1A2) or (ALDH7A1) or (ALDH1A1) or (ALDH3A2) or (ALDH1A2) or (ALDH9A1) or (ALDH1A2) | -
ABUTD: Aminobutyraldehyde dehydrogenase | 4-Aminobutanal + H2O + Nicotinamide adenine dinucleotide => 4-Aminobutanoate + 2 H+ + Nicotinamide adenine dinucleotide - reduced | cytosol | 1.2.1.-, 1.2.1.19, 1.2.1.3 | ALDH9A1 | -